# Histidine metabolism - Alteromonas australica DE170
KEGG pathway aaus00340
Organism: Alteromonas australica DE170 (Prokaryotes > Bacteria > other Gammaproteobacteria > Alteromonas)
Derived from the reference map by orthology, which does not show that the pathway is active here.
Class: Metabolism > Amino acid metabolism

Histidine biosynthesis, PRPP => histidine (module M00026, partly present):
(1) 5-Phospho-alpha-D-ribose 1-diphosphate <=> 1-(5-Phospho-D-ribosyl)-ATP. 1-(5-Phospho-D-ribosyl)-ATP + Diphosphate <=> ATP + 5-Phospho-alpha-D-ribose 1-diphosphate (R01071, EC 2.4.2.17). Catalysed by ATP phosphoribosyltransferase: hisG (EP12_12885).
(2) 1-(5-Phospho-D-ribosyl)-ATP => Phosphoribosyl-AMP. 1-(5-Phospho-D-ribosyl)-ATP + H2O <=> Phosphoribosyl-AMP + Diphosphate (R04035, EC 3.6.1.31). Catalysed by phosphoribosyl-AMP cyclohydrolase / phosphoribosyl-ATP pyrophosphohydrolase: EP12_12920.
(3) Phosphoribosyl-AMP => 5-(5-Phospho-D-ribosylaminoformimino)-1-(5-phosphoribosyl)-imidazole-4-carboxamide. Phosphoribosyl-AMP + H2O <=> 5-(5-Phospho-D-ribosylaminoformimino)-1-(5-phosphoribosyl)-imidazole-4-carboxamide (R04037, EC 3.5.4.19). Catalysed by phosphoribosyl-AMP cyclohydrolase / phosphoribosyl-ATP pyrophosphohydrolase: EP12_12920.
(4) 5-(5-Phospho-D-ribosylaminoformimino)-1-(5-phosphoribosyl)-imidazole-4-carboxamide <=> N-(5'-Phospho-D-1'-ribulosylformimino)-5-amino-1-(5''-phospho-D-ribosyl)-4-imidazolecarboxamide (R04640, EC 5.3.1.16). Catalysed by phosphoribosylformimino-5-aminoimidazole carboxamide ribotide isomerase: EP12_12910.
(5) N-(5'-Phospho-D-1'-ribulosylformimino)-5-amino-1-(5''-phospho-D-ribosyl)-4-imidazolecarboxamide => D-erythro-1-(Imidazol-4-yl)glycerol 3-phosphate. N-(5'-Phospho-D-1'-ribulosylformimino)-5-amino-1-(5''-phospho-D-ribosyl)-4-imidazolecarboxamide + L-Glutamine <=> D-erythro-1-(Imidazol-4-yl)glycerol 3-phosphate + 1-(5'-Phosphoribosyl)-5-amino-4-imidazolecarboxamide + L-Glutamate (R04558, EC 4.3.2.10). Catalysed by imidazole glycerol-phosphate synthase subunit HisF: EP12_12915.
(6) D-erythro-1-(Imidazol-4-yl)glycerol 3-phosphate => 3-(Imidazol-4-yl)-2-oxopropyl phosphate. D-erythro-1-(Imidazol-4-yl)glycerol 3-phosphate <=> 3-(Imidazol-4-yl)-2-oxopropyl phosphate + H2O (R03457, EC 4.2.1.19). Catalysed by imidazoleglycerol-phosphate dehydratase / histidinol-phosphatase: EP12_12900.
(7) 3-(Imidazol-4-yl)-2-oxopropyl phosphate <=> L-Histidinol phosphate. L-Histidinol phosphate + 2-Oxoglutarate <=> 3-(Imidazol-4-yl)-2-oxopropyl phosphate + L-Glutamate (R03243, EC 2.6.1.9). Catalysed by histidinol-phosphate aminotransferase: EP12_16455, EP12_11905.
(8) L-Histidinol phosphate => L-Histidinol. L-Histidinol phosphate + H2O <=> L-Histidinol + Orthophosphate (R03013, EC 3.1.3.15). Catalysed by imidazoleglycerol-phosphate dehydratase / histidinol-phosphatase: EP12_12900.
(9) L-Histidinol => L-Histidinal. Reaction R03012. No gene is listed for this step.
(10) L-Histidinal => L-Histidine. Reaction R01163. No gene is listed for this step.

Further reactions:
  Imidazole-4-acetaldehyde => Imidazole-4-acetate. Imidazole-4-acetaldehyde + NAD+ + H2O <=> Imidazole-4-acetate + NADH + H+ (R04065, EC 1.2.1.3). Catalysed by aldehyde dehydrogenase (NAD+): EP12_02740.
  N-Formyl-L-aspartate => L-Aspartate. N-Formyl-L-aspartate + H2O <=> Formate + L-Aspartate (R00526, EC 3.5.1.15). Catalysed by aspartoacylase: EP12_14970.
